342002.0 (lanl/friendlyNets): Pantothenate and CoA biosynthesis
Organism: Mycobacterium arupense
10 reactions and 8 genes.
The model file names no subsystems; reactions are grouped by the subsystem or pathway that their identifiers have in BiGG, VMH, KEGG or MetaCyc, so a group may be only a fragment of its pathway.

1. CoA:apo-[acyl-carrier-protein] pantetheinephosphotransferase (rxn06023_c0), EC 2.7.8.-, 2.7.8.7
   apo-ACP + CoA ⇌ Adenosine 3-5-bisphosphate + ACP  (cytosol)
   Genes: WP_046190963.1

2. ATP:pantothenate 4'-phosphotransferase (rxn12510_c0), EC 2.7.1.33
   PAN + ATP → 4-phosphopantothenate + ADP + H+  (cytosol)
   Genes: WP_046189840.1 or WP_276037286.1

3. ATP:pantothenate 4'-phosphotransferase (rxn03047_c0), EC 2.7.1.33
   N-Pantothenoylcysteine + ATP → (R)-4'-Phosphopantothenoyl-L-cysteine + ADP + H+  (cytosol)
   Genes: WP_276037286.1

4. (R)-Pantoate:NADP+ 2-oxidoreductase (rxn01790_c0), EC 1.1.1.169
   Pantoate + NADP ⇌ 2-Dehydropantoate + NADPH + H+  (cytosol)
   Genes: WP_046187663.1

5. 5,10-Methylenetetrahydrofolate:3-methyl-2-oxobutanoate hydroxymethyltransferase (rxn00912_c0), EC 2.1.2.11
   H2O + 3-Methyl-2-oxobutanoate + 5-10-Methylenetetrahydrofolate ⇌ Tetrahydrofolate + 2-Dehydropantoate  (cytosol)
   Genes: WP_046189878.1

6. ATP:pantothenate 4'-phosphotransferase (rxn02128_c0), EC 2.7.1.33, 2.7.1.34
   Pantetheine + ATP → ADP + H+ + Phosphopantetheine  (cytosol)
   Genes: WP_046189840.1 or WP_276037286.1

7. ATP:pantetheine-4'-phosphate adenylyltransferase (rxn02175_c0), EC 2.7.7.3
   Phosphopantetheine + ATP → PPi + Dephospho-CoA  (cytosol)
   Genes: WP_046189453.1

8. ATP:dephospho-CoA 3'-phosphotransferase (rxn00100_c0), EC 2.7.1.24
   Dephospho-CoA + ATP → ADP + CoA + H+  (cytosol)
   Genes: WP_046188947.1

9. 2,3-Dihydroxy-3-methylbutanoate:NADP+ oxidoreductase (isomerizing) (rxn02186_c0), EC 1.1.1.86
   ALCTT + NADPH + H+ ⇌ NADP + 2,3-Dihydroxy-isovalerate  (cytosol)
   Genes: WP_188108957.1

10. 2,3-Dihydroxy-3-methylbutanoate hydro-lyase (rxn00898_c0), EC 4.2.1.9
   2,3-Dihydroxy-isovalerate → H2O + 3-Methyl-2-oxobutanoate  (cytosol)

Genes: WP_046188947.1, WP_046189453.1, WP_046190963.1, WP_046189840.1, WP_276037286.1, WP_046187663.1, WP_046189878.1, WP_188108957.1